Alanine, aspartate and glutamate metabolism - Sphingomonas sp. R1
KEGG pathway sprr00250
Organism: Sphingomonas sp. R1 (Prokaryotes > Bacteria > Alphaproteobacteria > Sphingomonas)
Genes are placed on KEGG's reference pathway by orthology. The organism may not use every step.
Only part of this genome's gene assignments is listed here.
Class: Metabolism > Amino acid metabolism

Reactions
- L-Glutamate <=> Ammonia + 2-Oxoglutarate. L-Glutamate + NAD+ + H2O <=> 2-Oxoglutarate + Ammonia + NADH + H+ (R00243, EC 1.4.1.2). Catalysed by glutamate dehydrogenase: OIM94_16385.
- L-Glutamate <=> Ammonia + 2-Oxoglutarate. L-Glutamate + NADP+ + H2O <=> 2-Oxoglutarate + Ammonia + NADPH + H+ (R00248, EC 1.4.1.13). Catalysed by glutamate synthase (NADPH) large chain: gltB (OIM94_13550).
- L-Glutamine + 2-Oxoglutarate => L-Glutamate. 2 L-Glutamate + NADP+ <=> L-Glutamine + 2-Oxoglutarate + NADPH + H+ (R00114, EC 1.4.1.13). Catalysed by glutamate synthase (NADPH) large chain: gltB.
- L-Glutamate => L-Glutamine. ATP + L-Glutamate + Ammonia <=> ADP + Orthophosphate + L-Glutamine (R00253, EC 6.3.1.2). Catalysed by glutamine synthetase: glnA (OIM94_07810).
- L-Glutamine => Ammonia + L-Glutamate. L-Glutamine + H2O <=> L-Glutamate + Ammonia (R00256, EC 3.5.1.2, 6.3.5.5). Catalysed by carbamoyl-phosphate synthase large subunit: carB (OIM94_02905); carbamoyl-phosphate synthase small subunit: carA (OIM94_02895); phosphoribosylformylglycinamidine synthase subunit PurQ / glutaminase: purQ (OIM94_02325).
- L-Glutamine => Carbamoyl phosphate. 2 ATP + L-Glutamine + HCO3- + H2O <=> 2 ADP + Orthophosphate + L-Glutamate + Carbamoyl phosphate (R00575, EC 6.3.5.5). Catalysed by carbamoyl-phosphate synthase large subunit: carB; carbamoyl-phosphate synthase small subunit: carA.
- L-Glutamine => 5-Phosphoribosylamine. 5-Phosphoribosylamine + Diphosphate + L-Glutamate <=> L-Glutamine + 5-Phospho-alpha-D-ribose 1-diphosphate + H2O (R01072, EC 2.4.2.14). Catalysed by amidophosphoribosyltransferase: purF (OIM94_04070).
- Pyruvate => L-Alanine. L-Alanine + NAD+ + H2O <=> Pyruvate + Ammonia + NADH + H+ (R00396, EC 1.4.1.1). Catalysed by alanine dehydrogenase: ald (OIM94_05400).
- L-Aspartate <=> Oxaloacetate. L-Aspartate + 2-Oxoglutarate <=> Oxaloacetate + L-Glutamate (R00355, EC 2.6.1.1). Catalysed by aspartate aminotransferase: OIM94_12520.
- L-Aspartate => Oxaloacetate. L-Aspartate + H2O + Oxygen <=> Oxaloacetate + Ammonia + Hydrogen peroxide (R00357, EC 1.4.3.16). Catalysed by L-aspartate oxidase: nadB (OIM94_12470).
- L-Asparagine => L-Aspartate. L-Asparagine + H2O <=> L-Aspartate + Ammonia (R00485, EC 3.5.1.1). Catalysed by L-asparaginase / beta-aspartyl-peptidase: OIM94_10265.
- N6-(1,2-Dicarboxyethyl)-AMP => Fumarate. N6-(1,2-Dicarboxyethyl)-AMP <=> Fumarate + AMP (R01083, EC 4.3.2.2). Catalysed by adenylosuccinate lyase: purB (OIM94_16670).
- N-(L-Arginino)succinate => Fumarate. N-(L-Arginino)succinate <=> Fumarate + L-Arginine (R01086, EC 4.3.2.1). Catalysed by argininosuccinate lyase: argH (OIM94_12670).
